A KEGG organism pathway
Organism: Haemophilus influenzae PittEE (nontypeable) (Prokaryotes > Bacteria > other Gammaproteobacteria > Haemophilus)
Genes are placed on KEGG's reference pathway by orthology. The organism may not use every step.

## Interactions and regulation (reference wiring, genes placed by orthology)
* Key: -> activation, -| inhibition, => induced expression, =| repressed expression, --- binding, -+- dissociation, ..> indirect effect, -/- lost interaction, ... state change.
* Orthophosphate is linked to the complex of CGSHiEE_04455 [pstB] + CGSHiEE_04460 [pstA] + CGSHiEE_04465 [pstC] + CGSHiEE_04470 [pstS] (relation type not given)
* 4-Amino-5-hydroxymethyl-2-methylpyrimidine/N-Formyl-4-amino-5-aminomethyl-2-methylpyrimidine is linked to the complex of CGSHiEE_01235 [thiZ] + CGSHiEE_01230 [thiX] + CGSHiEE_01225 [thiY] (relation type not given)
* L-Arginine is linked to the complex of CGSHiEE_06145 [artP] + CGSHiEE_06155 [artQ] + CGSHiEE_06160 [artM] + artP (relation type not given)
* Spermidine/Putrescine is linked to the complex of potA + potB + potC + CGSHiEE_00505 [potD]/CGSHiEE_04245 [potD] (relation type not given)
* Thiamine is linked to the complex of CGSHiEE_06920 [thiP] + CGSHiEE_06925 [thiB] (relation type not given)
* Fe3+ is linked to the complex of CGSHiEE_02795 [afuC] + CGSHiEE_02810 [afuA] (relation type not given)
* Molybdate is linked to the complex of CGSHiEE_03580 [modC] + modB + CGSHiEE_03570 [modA] (relation type not given)
* L-Cystine is linked to the complex of CGSHiEE_06680 [tcyC] + CGSHiEE_06665 [tcyA] (relation type not given)
* Lipoprotein is linked to the complex of CGSHiEE_05325 [lolD] + CGSHiEE_05355 [lolC_E_F]/CGSHiEE_05320 [lolC_E_F] (relation type not given)
* Lipopolysaccharide is linked to the complex of CGSHiEE_06305 [lptB] + CGSHiEE_03515 [lptG] + CGSHiEE_03510 [lptF] (relation type not given)
* Heme is linked to the complex of CGSHiEE_06620 [ccmA] + CGSHiEE_06615 [ccmB] + CGSHiEE_06610 [ccmC] (relation type not given)
* D-Methionine is linked to the complex of metN + CGSHiEE_02085 [metI] + CGSHiEE_02080 [metQ] (relation type not given)
* Oligopeptide is linked to the complex of CGSHiEE_06445 [oppF] + CGSHiEE_06440 [oppD] + oppB + CGSHiEE_06430 [oppB] + CGSHiEE_06425 [oppA] (relation type not given)
* Dipeptide/Heme/5-Aminolevulinate is linked to the complex of dppF + dppD + uvrD + CGSHiEE_07775 [dppA] (relation type not given)
* Phospholipid is linked to the complex of CGSHiEE_06630 [mlaF] + CGSHiEE_06635 [mlaE] + CGSHiEE_06645 [mlaC] + CGSHiEE_06640 [mlaD] + CGSHiEE_06650 [mlaB] (relation type not given)
* Fe(III)hydroxamate is linked to the complex of glpC + CGSHiEE_08785 [fhuB] + CGSHiEE_08770 [fhuC] (relation type not given)
* Zinc cation is linked to the complex of CGSHiEE_00955 [znuC] + CGSHiEE_00960 [znuB] + CGSHiEE_02680 [znuA] (relation type not given)
* Fe2+/Manganese is linked to the complex of CGSHiEE_01205 [sitB] + CGSHiEE_01215 [sitD] + CGSHiEE_01210 [sitC] + CGSHiEE_01200 [sitA] (relation type not given)
* Methyl beta-D-galactoside is linked to the complex of CGSHiEE_07945 [mglA] + mglC + CGSHiEE_07950 [mglB] (relation type not given)
* D-Xylose is linked to the complex of CGSHiEE_06515 [xylH] + CGSHiEE_06500 [xylF] (relation type not given)
* AI-2/D-Ribose/D-Xylose is linked to the complex of CGSHiEE_00480 [rbsA] + rbsC + CGSHiEE_00470 [rbsB] (relation type not given)
* Cobalt ion is linked to the complex of CGSHiEE_05760 [cbiQ] + CGSHiEE_05765 [cbiM] + CGSHiEE_05755 [cbiO] (relation type not given)
* Nickel is linked to the complex of CGSHiEE_05760 [cbiQ] + CGSHiEE_05765 [cbiM] + CGSHiEE_05755 [cbiO] + CGSHiEE_05775 [cbiK] (relation type not given)
* AI-2 is linked to the complex of CGSHiEE_08215 [lsrD] + CGSHiEE_08210 [lsrC] + CGSHiEE_08220 [lsrB] (relation type not given)

## Genes
* CGSHiEE_01225: thiamine biosynthesis protein [K15598]
* CGSHiEE_01230: putative ABC-type nitrate/sulfonate/bicarbonate transport system, permease component [K15599]
* CGSHiEE_01235: putative ABC-type nitrate/sulfonate/bicarbonate transport system, ATPase component [K15600]
* CGSHiEE_03570: 5-methyltetrahydropteroyltriglutamate--homocysteine methyltransferase [K02020]
* modB (CGSHiEE_03575): molybdate ABC transporter permease protein [K02018]
* CGSHiEE_03580: molybdenum import ATP-binding protein [K02017; EC 7.3.2.5]
* CGSHiEE_02810: iron-utilization periplasmic protein hFbpA [K02012]
* CGSHiEE_02795: iron(III) ABC transporter ATP-binding protein [K02010; EC 7.2.2.7]
* CGSHiEE_06925: thiamin ABC transporter periplasmic-binding protein [K02064]
* CGSHiEE_06920: thiamin ABC transporter membrane component [K02063]
* CGSHiEE_00505: predicted cytoplasmic sugar-binding protein [K11069]
* CGSHiEE_04245: ABC transporter ATPase component [K11069]
* potC (CGSHiEE_04250): spermidine/putrescine ABC transporter membrane protein [K11070]
* potB (CGSHiEE_04255): spermidine/putrescine ABC transporter membrane protein [K11071]
* potA (CGSHiEE_04260): putrescine/spermidine ABC transporter ATPase protein [K11072; EC 7.6.2.11]
* CGSHiEE_06645: conserved ABC-type transport system protein [K07323]
* CGSHiEE_06640: conserved ABC-type transport system protein, periplasmic component [K02067]
* CGSHiEE_06635: conserved ABC-type transport system protein, permease component [K02066]
* CGSHiEE_06650: predicted NTP binding protein, contains STAS domain [K07122]
* CGSHiEE_06630: conserved ABC-type transport system protein, ATPase component [K02065]
* CGSHiEE_00470: D-ribose transporter subunit [K10439]
* rbsC (CGSHiEE_00475): ribose ABC transporter permease protein [K10440]
* CGSHiEE_00480: fused D-ribose transporter subunits of ABC superfamily: ATP-binding components [K10441; EC 7.5.2.7]
* CGSHiEE_00485: Ribose transport permease protein [K06726; EC 5.4.99.62]
* CGSHiEE_07950: galactose ABC transporter periplasmic-binding protein [K10540]
* mglC (CGSHiEE_07940): beta-methylgalactoside transporter inner membrane component [K10541]
* CGSHiEE_07945: galactoside transport ATP-binding protein MglA [K10542; EC 7.5.2.11]
* CGSHiEE_06500: D-xylose ABC transporter periplasmic-binding protein [K10543]
* CGSHiEE_06515: D-xylose ABC transporter permease protein [K10544]
* CGSHiEE_04470: phosphate-binding periplasmic protein precursor PstS [K02040]
* CGSHiEE_04465: phosphate transport system permease protein PstC [K02037]
* CGSHiEE_04460: phosphate transport system permease protein PstA [K02038]
* CGSHiEE_04455: phosphate import ATP-binding protein PstB [K02036; EC 7.3.2.1]
* artP (CGSHiEE_06150): arginine transporter ATP-binding subunit [K09997]
* CGSHiEE_06160: arginine transport system permease protein [K09998]
* CGSHiEE_06155: arginine transporter permease subunit ArtQ [K09999]
* CGSHiEE_06145: arginine transport ATP-binding protein [K10000; EC 7.4.2.1]
* CGSHiEE_06665: probable amino-acid ABC transporter binding protein [K02424]
* CGSHiEE_06680: probable amino-acid ABC transporter ATP-binding protein [K10010; EC 7.4.2.1]
* CGSHiEE_02080: probable D-methionine-binding lipoprotein MetQ [K02073]
* CGSHiEE_02085: ATP-dependent helicase HepA [K02072]
* metN (CGSHiEE_02090): DL-methionine transporter ATP-binding subunit [K02071]
* CGSHiEE_06425: transaldolase B [K15580]
* CGSHiEE_06430: oligopeptide permease ABC transporter membrane component [K15581]
* oppB (CGSHiEE_06435): oligopeptide permease ABC transporter membrane protein [K15582]
* CGSHiEE_06440: oligopeptide transporter ATP-binding component [K15583]
* CGSHiEE_06445: oligopeptide transport ATP-binding protein [K10823]
* CGSHiEE_07775: heme-binding lipoprotein [K12368]
* uvrD (CGSHiEE_06120): DNA-dependent helicase II [K12370]
* dppD (CGSHiEE_06125): dipeptide transporter ATP-binding protein [K12371]
* dppF (CGSHiEE_06130): dipeptide transporter ATP-binding subunit [K12372]
* CGSHiEE_05880: ABC-type transport system, periplasmic component, involved in antimicrobial peptide resistance [K19226]
* CGSHiEE_05885: peptide ABC transporter permease protein [K19227]
* CGSHiEE_05900: peptide ABC transporter ATP-binding protein [K19229]
* CGSHiEE_05905: ABC-type transport system, ATPase component, involved in antimicrobial peptide resistance [K19230]
* glpC (CGSHiEE_08775): sn-glycerol-3-phosphate dehydrogenase subunit C [K23227]
* CGSHiEE_08785: Ferrichrome uptake protein fhuB [K23228]
* CGSHiEE_08770: Ferrichrome transport ATP-binding protein fhuC [K10829; EC 7.2.2.16]
* CGSHiEE_02680: high-affinity zinc uptake system protein ZnuA [K09815]
* CGSHiEE_00960: 23S rRNA pseudouridylate synthase C [K09816]
* CGSHiEE_00955: ABC transporter ATP-binding protein [K09817; EC 7.2.2.20]
* CGSHiEE_01200: putative periplasmic chelated iron binding protein [K11604]
* CGSHiEE_01210: iron (chelated) ABC transporter permease protein [K11605]
* CGSHiEE_01215: iron (chelated) ABC transporter permease protein [K11606]
* CGSHiEE_01205: iron (chelated) transporter ATP-binding protein [K11607]
* CGSHiEE_05765: cobalt transport protein CbiM [K02007]
* CGSHiEE_05760: aromatic-amino-acid aminotransferase [K02008]
* CGSHiEE_05755: predicted ABC-type cobalt transport system, ATPase component [K02006]
* CGSHiEE_05775: putative ABC-type Co2+ transport system, periplasmic component [K10094]
* CGSHiEE_05770: hypothetical protein [K16915]
* CGSHiEE_08220: autoinducer-2 (AI-2) kinase [K10555]
* CGSHiEE_08210: hypothetical protein [K10556]
* CGSHiEE_08215: hypothetical protein [K10557]
* CGSHiEE_05355: adenosylmethionine--8-amino-7-oxononanoate transaminase [K09808]
* CGSHiEE_05320: hypothetical protein [K09808]
* CGSHiEE_05325: outer membrane-specific lipoprotein transporter subunit LolE [K09810; EC 7.6.2.-]
* CGSHiEE_06605: heme exporter protein D [K02196]
* CGSHiEE_06610: heme exporter protein C [K02195]
* CGSHiEE_06615: heme exporter protein B [K02194]
* CGSHiEE_06620: heme exporter ATP-binding protein A [K02193; EC 7.6.2.5]
* CGSHiEE_03510: predicted permease [K07091]
* CGSHiEE_03515: leucyl aminopeptidase [K11720]
* CGSHiEE_06305: ABC transporter ATP-binding protein [K06861; EC 7.5.2.5]
* CGSHiEE_08240: cell division protein [K09811]
* CGSHiEE_08245: cell division ATP-binding protein [K09812]
* CGSHiEE_03000: fused lipid transporter subunits of ABC superfamily: membrane component/ATP-binding component [K11085; EC 7.5.2.6]
* CGSHiEE_06815: ABC transporter ATP-binding protein [K18893]
* CGSHiEE_06260: cysteine/glutathione ABC transporter membrane/ATP-binding component [K16012]
* CGSHiEE_06255: cysteine/glutathione ABC transporter membrane/ATP-binding component [K16013]
* CGSHiEE_03130: exonuclease III [K02471]

Name of this pathway: ABC transporters - Haemophilus influenzae PittEE (nontypeable)
KEGG pathway hip02010
Class: Environmental Information Processing > Membrane transport
